One subsystem of cl2_transposed_filled_constrained (YahyaFarooqi/AntiGEM), a genome-scale metabolic model of Bacillus subtilis subsp. subtilis str. 168: 17 reactions and 10 genes.
The model file names no subsystems; reactions are grouped by the subsystem or pathway that their identifiers have in BiGG, VMH, KEGG or MetaCyc, so a group may be only a fragment of its pathway.

- Acetyl-CoA + Butanoyl-CoA ⇌ 3-Oxohexanoyl-CoA + CoA in the cytosol. Acetyl-CoA C-acyltransferase (butanoyl-CoA) (r) (EC 2.3.1.9, 2.3.1.16), encoded by fadA.
- 3-Oxohexanoyl-CoA + H+ + NADH ⇌ (S)-3-Hydroxyhexanoyl-CoA + NAD+ in the cytosol. 3-hydroxyacyl-CoA dehydrogenase (3-oxohexanoyl-CoA) (EC 1.1.1.35, 1.1.1.211), encoded by fadN.
- (S)-3-Hydroxyhexanoyl-CoA ⇌ H2O + Trans-Hex-2-enoyl-CoA in the cytosol. 3-hydroxyacyl-CoA dehydratase (3-hydroxyhexanoyl-CoA) (EC 4.2.1.17, 4.2.1.74), encoded by fadB or ldeF.
- Acetyl-CoA + Hexanoyl-CoA (n-C6:0CoA) ⇌ 3-Oxooctanoyl-CoA + CoA in the cytosol. Acetyl-CoA C-acyltransferase (hexanoyl-CoA) (r) (EC 2.3.1.9), encoded by fadA.
- 3-Oxooctanoyl-CoA + H+ + NADH ⇌ (S)-3-Hydroxyoctanoyl-CoA + NAD+ in the cytosol. 3-hydroxyacyl-CoA dehydrogenase (3-oxooctanoyl-CoA) (EC 1.1.1.35, 1.1.1.211), encoded by fadN.
- (S)-3-Hydroxyoctanoyl-CoA ⇌ H2O + Trans-Oct-2-enoyl-CoA in the cytosol. 3-hydroxyacyl-CoA dehydratase (3-hydroxyoctanoyl-CoA) (EC 4.2.1.17, 4.2.1.74), encoded by ldeF or fadB.
- Acetyl-CoA + Octanoyl-CoA (n-C8:0CoA) ⇌ 3-Oxodecanoyl-CoA + CoA in the cytosol. Acetyl-CoA C-acyltransferase (octanoyl-CoA) (r) (EC 2.3.1.9, 2.3.1.16), encoded by fadA.
- 3-Oxodecanoyl-CoA + H+ + NADH ⇌ (S)-3-Hydroxydecanoyl-CoA + NAD+ in the cytosol. 3-hydroxyacyl-CoA dehydrogenase (3-oxodecanoyl-CoA) (EC 1.1.1.35, 1.1.1.211), encoded by fadN.
- (S)-3-Hydroxydecanoyl-CoA ⇌ Trans-Dec-2-enoyl-CoA + H2O in the cytosol. 3-hydroxyacyl-CoA dehydratase (3-hydroxydecanoyl-CoA) (EC 4.2.1.17, 4.2.1.74), encoded by ldeF or fadB.
- Acetyl-CoA + Tetradecanoyl-CoA (n-C14:0CoA) ⇌ 3-Oxohexadecanoyl-CoA + CoA in the cytosol. Acetyl-CoA C-acyltransferase (tetradecanoyl-CoA) (r) (EC 2.3.1.9, 2.3.1.16, 2.3.1.155), encoded by fadA.
- 3-Oxohexadecanoyl-CoA + H+ + NADH ⇌ (S)-3-Hydroxyhexadecanoyl-CoA + NAD+ in the cytosol. 3-hydroxyacyl-CoA dehydrogenase (3-oxohexadecanoyl-CoA) (EC 1.1.1.35, 1.1.1.211), encoded by fadN.
- (S)-3-Hydroxyhexadecanoyl-CoA ⇌ H2O + Trans-Hexadec-2-enoyl-CoA in the cytosol. 3-hydroxyacyl-CoA dehydratase (3-hydroxyhexadecanoyl-CoA) (EC 4.2.1.17, 4.2.1.74), encoded by ldeF or fadB.
- 2 Acetyl-CoA ⇌ Acetoacetyl-CoA + CoA in the cytosol. Acetyl-CoA C-acetyltransferase (EC 2.3.1.9), encoded by mmgA.
- Acetyl-CoA + ATP + Bicarbonate → ADP + H+ + Malonyl CoA + Phosphate in the cytosol. Acetyl-CoA carboxylase (EC 6.4.1.2), encoded by accA and accD and accB and accC and birA.
- 3-Oxododecanoyl-CoA + H+ + NADH ⇌ (S)-3-Hydroxydodecanoyl-CoA + NAD+ in the cytosol. 3-hydroxyacyl-CoA dehydrogenase (3-oxododecanoyl-CoA) (EC 1.1.1.35, 1.1.1.211), encoded by fadN.
- 3-Oxotetradecanoyl-CoA + H+ + NADH ⇌ (S)-3-Hydroxytetradecanoyl-CoA + NAD+ in the cytosol. 3-hydroxyacyl-CoA dehydrogenase (3-oxotetradecanoyl-CoA) (EC 1.1.1.35, 1.1.1.211), encoded by fadN.
- (S)-3-Hydroxytetradecanoyl-CoA ⇌ H2O + Trans-Tetradec-2-enoyl-CoA in the cytosol. 3-hydroxyacyl-CoA dehydratase (3-hydroxytetradecanoyl-CoA) (EC 4.2.1.17, 4.2.1.74), encoded by ldeF or fadB.

Genes: fadA, mmgA, accA, accD, accB, accC, birA, fadN, fadB, ldeF

Subsystem: Membrane Lipid Metabolism